Cardiolipin Biosynthesis CL(10:0/16:0/20:1(11Z)/22:1(11Z)) (PW005288)

Organism: Saccharomyces cerevisiae S288C
Source: YMDB

Proteins:
Probable 1-acyl-sn-glycerol-3-phosphate acyltransferase (SLC1, YDL052C, P33333); Glycerol-3-phosphate O-acyltransferase 1 (GPT1, YBL011W, P32784); Glycerol-3-phosphate O-acyltransferase 2 (GPT2, YKR067W, P36148); Lysophospholipid acyltransferase (ALE1, YOR175C, Q08548); CDP-diacylglycerol--glycerol-3-phosphate 3-phosphatidyltransferase (PGS1, YCL004W, P25578); Phosphatidate cytidylyltransferase (CDS1, YBR029C, P38221); Cardiolipin synthase (CRD1, YDL142C, Q07560); Lipase 5 (TGL5, YOR081C, Q12043); Lipase 4 (TGL4, YKR089C, P36165); Phosphatidylglycerophosphatase GEP4, mitochondrial (GEP4, YHR100C, P38812); Taz1p (N1NWI7); Cld1p (N1P9W4); Mitochondrial distribution and morphology protein 35 (MDM35, YKL053C-A, O60200); Mitochondrial distribution and morphology protein 10 (MDM10, YAL010C, P18409); Maintenance of mitochondrial morphology protein 1 (MMM1, YLL006W, P41800); Mitochondrial distribution and morphology protein 34 (MDM34, YGL219C, P53083); Phosphatidate cytidylyltransferase, mitochondrial (TAM41, YGR046W, P53230); Protein UPS1, mitochondrial (UPS1, YLR193C, Q05776); Lysophosphatidic acid:oleoyl-CoA acyltransferase 1 (LOA1, YPR139C, Q06508); Mitochondrial distribution and morphology protein 12 (MDM12, YOL009C, Q92328)

Metabolites:
Coenzyme A; Glycerol 3-phosphate; Pyrophosphate; LPA(16:0/0:0); Cytidine triphosphate; Palmityl-CoA; Dihydroxyacetone phosphate; Cytidine monophosphate; NADPH; NADP; hexadec-2-enoyl-CoA; palmitoyl-CoA; hydron; water; phosphate; PA(16:0/16:1(9Z)); CL(10:0/16:0/20:1(11Z)/22:1(11Z)); 1-MLCL(0:0/16:0/16:0/16:0); 2-MLCL(10:0/16:0/20:1(11Z)/0:0); CDP-DG(10:0/16:0); CDP-DG(16:0/16:0); PA(10:0/16:0); PGP(16:0/16:0); PG(16:0/16:0); Glycerone phosphate

Reactions of these enzymes among the pathway's metabolites:
1. CDP-DG(16:0/16:0) + Glycerol 3-phosphate => PGP(16:0/16:0) + hydron + Cytidine monophosphate; enzyme: CDP-diacylglycerol--glycerol-3-phosphate 3-phosphatidyltransferase (PGS1)
2. PGP(16:0/16:0) + water => phosphate + PG(16:0/16:0); enzyme: Phosphatidylglycerophosphatase GEP4, mitochondrial (GEP4)
3. PG(16:0/16:0) + CDP-DG(16:0/16:0) => Cytidine monophosphate + Hydrogen Ion + CL(10:0/16:0/20:1(11Z)/22:1(11Z)); enzyme: Cardiolipin synthase (CRD1)
4. CL(10:0/16:0/20:1(11Z)/22:1(11Z)) => 1-MLCL(0:0/16:0/16:0/16:0); enzyme: Cld1p (N1P9W4)
5. PA(10:0/16:0) + Hydrogen Ion + Cytidine triphosphate => Pyrophosphate + CDP-DG(10:0/16:0); enzyme: Phosphatidate cytidylyltransferase (CDS1), Phosphatidate cytidylyltransferase, mitochondrial (TAM41)
6. CDP-DG(10:0/16:0) + Glycerol 3-phosphate => PGP(16:0/16:0) + Hydrogen Ion + Cytidine monophosphate; enzyme: CDP-diacylglycerol--glycerol-3-phosphate 3-phosphatidyltransferase (PGS1)
7. 2-MLCL(10:0/16:0/20:1(11Z)/0:0) => CL(10:0/16:0/20:1(11Z)/22:1(11Z)); enzyme: Taz1p (N1NWI7)